A KEGG organism pathway
Organism: Bacillus anthracis CDC 684 (Prokaryotes > Bacteria > Bacilli > Bacillus)
Derived from the reference map by orthology, which does not show that the pathway is active here.

## Reactions
4-Methylcatechol => 2-Hydroxy-5-methyl-cis,cis-muconic semialdehyde. 4-Methylcatechol + Oxygen <=> 2-Hydroxy-5-methyl-cis,cis-muconic semialdehyde (R05295, EC 1.13.11.2). Catalysed by catechol 2,3-dioxygenase: BAMEG_4624, BAMEG_1045, BAMEG_4625.
2-Hydroxy-5-methyl-cis,cis-muconate <=> 2-Oxo-5-methyl-cis-muconate (R05389, EC 5.3.2.6). Catalysed by 4-oxalocrotonate tautomerase: BAMEG_5670.
2,3-Dihydroxytoluene => 2-Hydroxy-6-keto-2,4-heptadienoate. 2,3-Dihydroxytoluene + Oxygen <=> 2-Hydroxy-6-keto-2,4-heptadienoate (R04089, EC 1.13.11.2). Catalysed by catechol 2,3-dioxygenase: BAMEG_4624, BAMEG_1045, BAMEG_4625.

Name of this pathway: Xylene degradation - Bacillus anthracis CDC 684
KEGG pathway bah00622
Class: Metabolism > Xenobiotics biodegradation and metabolism
